model_without_propensities (StochSS/GillesPy2): Folate Metabolism
Organism: Synechocystis sp. PCC 6803
12 reactions and 10 genes.
The model file names no subsystems; reactions are grouped by the subsystem or pathway that their identifiers have in BiGG, VMH, KEGG or MetaCyc, so a group may be only a fragment of its pathway.

reaction | equation | compartment | EC | gene rule | PMID
FOMETR: aminomethyltransferase | 5-Formyltetrahydrofolate + H+ ⇌ H2O + 5,10-Methenyltetrahydrofolate | cytosplasm | - | sll0171 | -
MTHFC: methenyltetrahydrofolate cyclohydrolase | H2O + 5,10-Methenyltetrahydrofolate ⇌ 10-Formyltetrahydrofolate + H+ | cytosplasm | 1.5.1.15, 3.5.4.9 | sll0753 | -
FTHFD: formyltetrahydrofolate deformylase | 10-Formyltetrahydrofolate + H2O → Formate + H+ + 5,6,7,8-Tetrahydrofolate | cytosplasm | 3.5.1.10 | sll0070 | -
FTHFLi: formate-tetrahydrofolate ligase | ATP + Formate + 5,6,7,8-Tetrahydrofolate → 10-Formyltetrahydrofolate + ADP + Phosphate | cytosplasm | 6.3.4.3 | - | -
GLYCL: Glycine Cleavage System | Glycine + NAD+ + 5,6,7,8-Tetrahydrofolate → CO2 + 5,10-Methylenetetrahydrofolate + NADH + Ammonium | cytosplasm | 1.4.4.2, 1.8.1.4, 2.1.2.10 | slr0293 and sll0171 and slr0879 and slr1096 | -
MTHFD: methylenetetrahydrofolate dehydrogenase (NADP) | 5,10-Methylenetetrahydrofolate + NADP+ → 5,10-Methenyltetrahydrofolate + NADPH | cytosplasm | 1.5.1.5 | sll0753 | -
MTHFD2i: methylenetetrahydrofolate dehydrogenase (NAD) | 5,10-Methylenetetrahydrofolate + NAD+ → 5,10-Methenyltetrahydrofolate + NADH | cytosplasm | 1.5.1.15 | sll0330 | -
MTHFR2: 5,10-methylenetetrahydrofolate reductase (NADH) | 2 H+ + 5,10-Methylenetetrahydrofolate + NADH → 5-Methyltetrahydrofolate + NAD+ | cytosplasm | 1.5.1.20 | - | -
THFGLUS: Tetrahydrofolate_L-glutamate gamma-ligase (ADP-forming) | ATP + L-Glutamate + 5,6,7,8-Tetrahydrofolate ⇌ ADP + H+ + Phosphate + Tetrahydrofolyl-[Glu](2) | cytosplasm | 6.3.2.17 | sll1612 | -
HPPK: 2-amino-4-hydroxy-6-hydroxymethyldihydropteridine diphosphokinase | 2-Amino-4-hydroxy-6-hydroxymethyl-7,8-dihydropteridine + ATP → 2-Amino-4-hydroxy-6-hydroxymethyl-7,8-dihydropteridine diphosphate + AMP + H+ | cytosplasm | - | slr1093 | -
FOLD3: dihydropteroate synthase | 2-Amino-4-hydroxy-6-hydroxymethyl-7,8-dihydropteridine diphosphate + 4-Aminobenzoate → Dihydropteroate + Diphosphate | cytosplasm | 2.5.1.15 | slr1093 | -
GCALDD: Glycolaldehyde dehydrogenase | Glycolaldehyde + H2O + NAD+ → Glycolate + 2 H+ + NADH | cytosplasm | 1.2.1.21 | slr0091 | -

Genes: slr1093, sll0171, sll0070, slr0293, slr0879, slr1096, sll0753, sll0330, sll1612, slr0091